Pathway: Biosynthesis of various plant secondary metabolites - Aeromonas hydrophila subsp. hydrophila ATCC 7966
KEGG pathway aha00999
Organism: Aeromonas hydrophila subsp. hydrophila ATCC 7966 (Prokaryotes > Bacteria > other Gammaproteobacteria > Aeromonas)
Projected from a reference pathway through KEGG orthologs, so not all of it need apply to this organism.
Class: Metabolism > Biosynthesis of other secondary metabolites

## Reactions
L-Methionine => S-Adenosyl-L-methionine. Orthophosphate + Diphosphate + S-Adenosyl-L-methionine <=> ATP + L-Methionine + H2O (R00177, EC 2.5.1.6). Catalysed by S-adenosylmethionine synthetase: metK (AHA_3124).
cis-beta-D-Glucosyl-2-hydroxycinnamate => cis-2-Hydroxycinnamate. cis-beta-D-Glucosyl-2-hydroxycinnamate + H2O <=> cis-2-Hydroxycinnamate + D-Glucose (R04998, EC 3.2.1.21). Catalysed by beta-glucosidase: AHA_2689.
3-Dehydroshikimate => 3,5-Dehydroshikimate. 3-Dehydroshikimate + NADP+ <=> 3,5-Dehydroshikimate + NADPH + H+ (R12885, EC 1.1.1.25). Catalysed by shikimate dehydrogenase: aroE (AHA_0266).
